One subsystem of reduced_model_S41 (LewisLabUCSD/iCHO3K), a genome-scale metabolic model of an organism or community that the file does not name: 4 reactions and 3 genes.

1. GapFill-R03599
   ferrocytochrome c [mitochondrion] + selenocysteine [cytosol] <-> l-alanine [cytosol] + ferricytochrome c [mitochondrion] + selenide [cytosol]

2. GapFill-R03595
   atp c10h12n5o13p3 + h2o + selenide <-> amp c10h12n5o7p + phosphate + selenophosphate  (cytosol)
   Genes: Sephs2 or Sephs1

3. Selenophosphate synthase, EC 2.7.9.3
   atp c10h12n5o13p3 + h2o + selenide -> amp c10h12n5o7p + 2 H+ + phosphate + selenophosphate  (cytosol)
   Genes: Sephs2 or Sephs1

4. selenocysteine lyase
   pyridoxine 5'-phosphate + selenocysteine -> H+ + l-alanine + pyridoxal 5'-phosphate + selenide  (cytosol)
   Genes: Scly

Genes: Sephs2, Sephs1, Scly

Subsystem: SELENOAMINO ACID METABOLISM